KBase model GCF_000025705.1, a genome-scale metabolic model of Sideroxydans lithotrophicus ES-1: subsystems with one or two reactions
The model file names no subsystems; reactions are grouped by the subsystem or pathway that their identifiers have in BiGG, VMH, KEGG or MetaCyc, so a group may be only a fragment of its pathway.

Biosynthesis of siderophore group nonribosomal peptides
1. Isochorismate pyruvate-hydrolase (rxn02177_c0), EC 3.3.2.1
   H2O + Isochorismate → Pyruvate + 2,3-Dihydroxy-2,3-dihydrobenzoate  (cytosol)
   Genes: SLIT_RS13990

Cysteine Metabolism
1. Sulfate adenyltransferase (rxn09240_c0)
   H2O + ATP + GTP + Sulfate ⇌ Phosphate + PPi + GDP + H+ + APS  (cytosol)
   Genes: SLIT_RS05165 and SLIT_RS05170
2. O3-acetyl-L-serine:thiosulfate 2-amino-2-carboxyethyltransferase (reducing, L-cysteine-forming) (rxn05733_c0), EC 2.5.1.47, 2.5.1.49
   H2S2O3 + O-Acetyl-L-serine + trdrd → Acetate + H+ + Sulfite + L-Cysteine + trdox  (cytosol)
   Genes: SLIT_RS05830

glycerol-3-phosphate to cytochrome bo oxidase electron transfer
1. sn-glycerol 3-phosphate:ubiquinone-8 oxidoreductase (rxn08556_c0), EC 1.1.5.3, 1.1.99.5
   Glycerol-3-phosphate + Ubiquinone-8 → Glycerone-phosphate + Ubiquinol-8  (cytosol)
   Genes: SLIT_RS12300
2. anaerobic glycerol-3-phosphate dehydrogenase (rxn08558_c0), EC 1.1.5.3, 1.1.99.5
   Glycerol-3-phosphate + 2-Demethylmenaquinone 8 → Glycerone-phosphate + 2-Demethylmenaquinol 8  (cytosol)
   Genes: SLIT_RS12300

superpathway of (Kdo)2-lipid A biosynthesis
1. D-arabinose-5-phosphate aldose-ketose-isomerase (rxn01117_c0), EC 5.3.1.13
   D-Arabinose5-phosphate ⇌ D-Ribulose5-phosphate  (cytosol)
   Genes: SLIT_RS02195

(aminomethyl)phosphonate degradation
1. diphosphate phosphohydrolase (rxn00001_c0), EC 3.6.1.1
   H2O + PPi → 2 Phosphate + H+  (cytosol)
   Genes: SLIT_RS06705

Transport, Vacuolar
1. H2Ot5 (rxn05319_c0)
   H2O [cytosol] → H2O [extracellular space]

Inositol phosphate metabolism
1. 1D-myo-Inositol 1-phosphate phosphohydrolase (rxn00881_c0), EC 3.1.3.25
   H2O + Inositol 1-phosphate → Phosphate + L-Inositol  (cytosol)
   Genes: SLIT_RS11280
2. 1D-myo-Inositol 4-phosphate phosphohydrolase (rxn00882_c0), EC 3.1.3.25
   H2O + Inositol 4-phosphate → Phosphate + L-Inositol  (cytosol)
   Genes: SLIT_RS11280

Purine and Pyrimidine Biosynthesis
1. dihydroorotic acid (menaquinone-8) (rxn08336_c0), EC 1.3.3.1
   S-Dihydroorotate + Menaquinone 8 → Orotate + Menaquinol 8  (cytosol)
   Genes: SLIT_RS11935

Transport, extracellular
1. calcium transport in/out via proton antiporter (rxn05514_c0), EC 2.A.19.-.-
   Ca2+ [cytosol] + H+ [extracellular space] ⇌ Ca2+ [extracellular space] + H+ [cytosol]
   Genes: SLIT_RS12620

Sulfur metabolism
1. AMP,sulfite:acceptor oxidoreductase (adenosine-5'-phosphosulfate-forming) (rxn11934_c0), EC 1.8.99.2
   APS + FADH2 → FAD + AMP + 2 H+ + Sulfite  (cytosol)
   Genes: SLIT_RS08580 and SLIT_RS08575

Teichoic acid biosynthesis
1. trans-hexaprenyltranstransferase (rxn03891_c0), EC 2.5.1.-, 2.5.1.30
   Isopentenyldiphosphate + all-trans-Hexaprenyl diphosphate → PPi + H+ + all-trans-Heptaprenyl diphosphate  (cytosol)
   Genes: SLIT_RS01575 or SLIT_RS02140

superpathway of phospholipid biosynthesis I (bacteria)
1. acyl-CoA:sn-glycerol-3-phosphate 1-O-acyltransferase (rxn10204_c0), EC 2.3.1.15
   Glycerol-3-phosphate + strcoa → CoA + 1-octadecanoyl-sn-glycerol 3-phosphate  (cytosol)
   Genes: SLIT_RS01705 and SLIT_RS07620

Peptidoglycan Metabolism
1. Undecaprenyl-diphospho-N-acetylmuramoyl-(N-acetylglucosamine)- (rxn03406_c0), EC 6.3.1.2
   ATP + NH3 + Undecaprenyl-diphospho-N-acetylmuramoyl-(N-acetylglucosamine)-L-alanyl-D-glutamyl-L-lysyl-D-alanyl-D-alanine → ADP + Phosphate + H+ + Undecaprenyl-diphospho-N-acetylmuramoyl-(N-acetylglucosamine)-L-alanyl-D-glutaminyl-L-lysyl-D-alanyl-D-alanine  (cytosol)
   Genes: SLIT_RS00465 and SLIT_RS14585

Pentose and glucuronate interconversions
1. UTP:alpha-D-glucose-1-phosphate uridylyltransferase (rxn00213_c0), EC 2.7.7.9
   UTP + Glucose-1-phosphate ⇌ PPi + UDP-glucose  (cytosol)
   Genes: SLIT_RS06435

Galactose metabolism
1. ATP:D-tagatose-6-phosphate 1-phosphotransferase (rxn02314_c0), EC 2.7.1.11, 2.7.1.144, 2.7.1.56
   ATP + D-Tagatose 6-phosphate ⇌ ADP + H+ + D-Tagatose 1,6-biphosphate  (cytosol)
   Genes: SLIT_RS06760
2. UDPglucose 4-epimerase (rxn00214_c0), EC 5.1.3.2
   UDP-glucose ⇌ UDP-galactose  (cytosol)
   Genes: SLIT_RS14385 and SLIT_RS14415

superoxide radicals degradation
1. Superoxide:superoxide oxidoreductase (rxn00206_c0), EC 1.15.1.1
   2 H+ + 2 O2- → O2 + H2O2  (cytosol)
   Genes: SLIT_RS11555

superpathway of chorismate metabolism
1. GTP 7,8-8,9-dihydrolase (rxn00299_c0), EC 3.5.4.16
   H2O + GTP → Formate + H+ + 7,8-Dihydroneopterin 3'-triphosphate  (cytosol)
   Genes: SLIT_RS03515
2. 1,4-dihydroxy-2-naphthoate octaprenyltransferase (rxn08333_c0), EC 2.5.1.74
   1-4-Dihydroxy-2-naphthoate + Farnesylfarnesylgeraniol → CO2 + PPi + 2-Demethylmenaquinol 8  (cytosol)

TCA cycle VII (acetate-producers)
1. FAD-dependent malate dehydrogenase (rxn08900_c0), EC 1.1.5.4, 1.1.99.16
   L-Malate + Ubiquinone-8 → Oxaloacetate + Ubiquinol-8  (cytosol)
   Genes: SLIT_RS02220

Oxidoreduction of electron transfer metabolites
1. NADH dehydrogenase (ubiquinone-8 & 3.5 protons) (rxn10122_c0), EC 1.6.5.3
   NADH [cytosol] + 4.5 H+ [cytosol] + Ubiquinone-8 [cytosol] ⇌ NAD [cytosol] + 3.5 H+ [extracellular space] + Ubiquinol-8 [cytosol]
   Genes: SLIT_RS05395 and SLIT_RS05370 and SLIT_RS05415 and SLIT_RS05355 and SLIT_RS05390 and SLIT_RS05385 and SLIT_RS05400 and SLIT_RS05410 and SLIT_RS05405 and SLIT_RS05350 and SLIT_RS05365 and SLIT_RS05360 and SLIT_RS05375 and SLIT_RS05380

rubber biosynthesis
1. Farnesyl diphosphate:Isopentenyl diphosphate farnesyl cistransferase (rxn03843_c0), EC 2.5.1.-
   Isopentenyldiphosphate + Farnesyldiphosphate → PPi + H+ + trans,trans,cis-Geranylgeranyl diphosphate  (cytosol)
   Genes: SLIT_RS08235

Lipid A-core biosynthesis (E. coli K-12)
1. heptosyltransferase I (LPS core synthesis) (rxn08710_c0), EC 2.4.-.-
   3 H+ + kdo2-lipid a + ADP-L-glycero-D-manno-heptose → ADP + heptosyl-kdo2-lipidA  (cytosol)
2. heptosyltransferase II (LPS core synthesis) (rxn08711_c0), EC 2.-.-.-
   ADP-L-glycero-D-manno-heptose + heptosyl-kdo2-lipidA ⇌ ADP + heptosyl-heptosyl-kdo2-lipidA  (cytosol)
   Genes: SLIT_RS01545 and SLIT_RS14500 and SLIT_RS10495

Glutathione metabolism
1. L-cysteinylglycine dipeptidase (rxn00650_c0), EC 3.4.11.1, 3.4.11.2, 3.4.11.23
   H2O + Cys-Gly ⇌ Glycine + L-Cysteine  (cytosol)
   Genes: SLIT_RS08310 or SLIT_RS12050 or SLIT_RS06150
2. glutathione gamma-glutamylaminopeptidase (rxn00350_c0), EC 2.3.2.2, 3.4.19.13
   L-Glutamate + Cys-Gly → H2O + GSH  (cytosol)

Phenylalanine metabolism
1. (S)-3-hydroxyacyl-CoA:NAD+ oxidoreductase (rxn04750_c0), EC 1.1.1.157, 1.1.1.35
   NAD + 4 H+ + (3S)-3-Hydroxyadipyl-CoA ⇌ NADH + 3-Oxoadipyl-CoA  (cytosol)
   Genes: SLIT_RS09290
2. L-Phenylalanine:2-oxoglutarate aminotransferase (rxn00493_c0), EC 2.6.1.1, 2.6.1.5, 2.6.1.57
   2-Oxoglutarate + L-Phenylalanine ⇌ L-Glutamate + Phenylpyruvate  (cytosol)
   Genes: SLIT_RS03105 and SLIT_RS10310

heterolactic fermentation
1. rxn11040 (rxn11040_c0), EC 1.1.1.343, 1.1.1.44
   NAD + 6-Phospho-D-gluconate ⇌ NADH + CO2 + D-Ribulose5-phosphate  (cytosol)
   Genes: SLIT_RS01960

ATP biosynthesis
1. F(1)-ATPase (rxn10042_c0), EC 3.6.3.14, 7.1.2.2
   ADP [cytosol] + Phosphate [cytosol] + 4 H+ [extracellular space] ⇌ H2O [cytosol] + ATP [cytosol] + 3 H+ [cytosol]
   Genes: SLIT_RS14885 and SLIT_RS14875 and SLIT_RS14880 and SLIT_RS14870 and SLIT_RS14865

adenosylcobalamin biosynthesis II (aerobic)
1. S-adenosyl-L-methionine:uroporphyrinogen-III C-methyltransferase (rxn05005_c0), EC 2.1.1.107
   S-Adenosyl-L-methionine + UroporphyrinogenIII ⇌ S-Adenosyl-homocysteine + H+ + Precorrin 1  (cytosol)
   Genes: SLIT_RS08360
2. S-adenosyl-L-methionine:precorrin-1 C-methyltransferase (rxn05006_c0), EC 2.1.1.107
   S-Adenosyl-L-methionine + Precorrin 1 ⇌ S-Adenosyl-homocysteine + Precorrin 2  (cytosol)
   Genes: SLIT_RS08360

Butanoate metabolism
1. Acetoacetate:CoA ligase (AMP-forming) (rxn00988_c0), EC 6.2.1.16
   ATP + CoA + Acetoacetate → PPi + AMP + H+ + Acetoacetyl-CoA  (cytosol)
   Genes: SLIT_RS09305

aerobic respiration I (cytochrome c)
1. dihydronicotinamide adenine dinucleotide-coenzyme Q reductase (rxn08975_c0), EC 1.6.5.2, 1.6.5.3, 1.6.5.9
   NADH + H+ + Ubiquinone-8 → NAD + Ubiquinol-8  (cytosol)
   Genes: SLIT_RS08535
2. fumarate reductase complex (i.e. FRD, involved in anaerobic respiration, repressed in aerobic respiration) (rxn09272_c0), EC 1.3.5.1, 1.3.99.1
   Succinate + Ubiquinone-8 ⇌ Fumarate + Ubiquinol-8  (cytosol)
   Genes: SLIT_RS09205 or (SLIT_RS09210 and SLIT_RS09215) or (SLIT_RS09205 and SLIT_RS09200)

ophiobolin F biosynthesis
1. geranylgeranyl-diphosphate:isopentenyl-diphosphate transtransferase (rxn05287_c0), EC 2.5.1.81
   Isopentenyldiphosphate + Geranylgeranyl diphosphate → PPi + H+ + pendp  (cytosol)
   Genes: SLIT_RS01575 or SLIT_RS02140

enterobacterial common antigen biosynthesis
1. UDP-N-acetyl-D-glucosamine:undecaprenyl-phosphate N-acetyl-D-glucosamine phosphotransferase (rxn08040_c0), EC 2.7.8.33
   UDP-N-acetylglucosamine + Undecaprenylphosphate ⇌ UMP + Undecaprenyl diphospho N-acetyl-glucosamine  (cytosol)
   Genes: SLIT_RS14380

Quinone Biosynthesis
1. PPTT (rxn03892_c0), EC 2.5.1.-, 2.5.1.33
   Isopentenyldiphosphate + pendp → PPi + H+ + all-trans-Hexaprenyl diphosphate  (cytosol)
   Genes: SLIT_RS01575 or SLIT_RS02140

Selenocompound metabolism
1. ATP:selenide, water phosphotransferase (rxn02569_c0), EC 2.7.9.3
   H2O + ATP + Selenide ⇌ Phosphate + AMP + 2 H+ + Selenophosphate  (cytosol)
   Genes: SLIT_RS06530

Glycerolipid metabolism
1. ATP:glycerol 3-phosphotransferase (rxn00615_c0), EC 2.7.1.30
   ATP + Glycerol ⇌ ADP + H+ + Glycerol-3-phosphate  (cytosol)
   Genes: SLIT_RS12295

long-chain fatty acid activation
1. acyl-coenzyme A ligase (rxn09449_c0), EC 6.2.1.3
   ATP + CoA + ocdca → PPi + AMP + H+ + strcoa  (cytosol)
   Genes: SLIT_RS09305
2. acyl-coenzyme A ligase (rxn05736_c0), EC 6.2.1.3
   ATP + CoA + Myristic acid → PPi + AMP + H+ + Myristoyl-CoA  (cytosol)
   Genes: SLIT_RS09305

Valine, leucine, and isoleucine metabolism
1. 3-Hydroxy-2-methylpropanoate:NAD+ oxidoreductase (rxn01480_c0), EC 1.1.1.31
   NAD + 3-Hydroxyisobutyrate ⇌ NADH + H+ + 3-Oxo-2-methylpropanoate  (cytosol)
   Genes: SLIT_RS09290
2. 3-isopropylmalate dehydrogenase (rxn13022_c0)
   NAD + 2-Isopropylmalate → NADH + CO2 + 4MOP  (cytosol)

Carbon fixation pathways in prokaryotes
1. Succinate:(acceptor) oxidoreductase (rxn00288_c0), EC 1.3.99.1
   Fumarate + FADH2 → FAD + Succinate + H+  (cytosol)
   Genes: SLIT_RS09215 or SLIT_RS09210 or (SLIT_RS09205 and SLIT_RS09200)

superpathway of cytosolic glycolysis (plants), pyruvate dehydrogenase and TCA cycle
1. 2-Oxoglutarate dehydrogenase complex (rxn08094_c0), EC 1.2.1.M9, 1.2.4.2, 1.8.1.4
   NAD + CoA + 2-Oxoglutarate ⇌ NADH + CO2 + Succinyl-CoA  (cytosol)
   Genes: SLIT_RS09185 or SLIT_RS09180

Channel-type facilitator
1. potassium transport out via proton antiport (rxn05596_c0), EC 2.A.37.-.-
   H+ [extracellular space] + K+ [cytosol] ⇌ H+ [cytosol] + K+ [extracellular space]
   Genes: SLIT_RS14670 or SLIT_RS14675

trehalose biosynthesis I
1. UDPglucose:D-glucose-6-phosphate 1-alpha-D-glucosyltransferase (rxn00605_c0), EC 2.4.1.15
   UDP-glucose + D-glucose-6-phosphate ⇌ UDP + Trehalose 6-phosphate  (cytosol)
   Genes: SLIT_RS12605

Nucleotide Metabolism
1. adenylate kinase (Inorganic triphosphate) (rxn10052_c0)
   AMP + Triphosphate ⇌ ADP + PPi  (cytosol)
   Genes: SLIT_RS06775

Aminobenzoate degradation
1. 4-Nitrophenyl phosphate phosphohydrolase (rxn02166_c0), EC 3.1.3.1, 3.1.3.2, 3.1.3.41
   H2O + 4-Nitrophenyl phosphate → Phosphate + PNP  (cytosol)
   Genes: SLIT_RS11515 and SLIT_RS07990

superpathway of histidine, purine, and pyrimidine biosynthesis
1. (S)-dihydroorotate:quinone oxidoreductase (rxn08335_c0), EC 1.3.3.1, 1.3.5.2
   S-Dihydroorotate + Ubiquinone-8 → Orotate + Ubiquinol-8  (cytosol)
   Genes: SLIT_RS11935

Transport, Outer Membrane Porin
1. Potassium uptake (rxn05206_c0), EC 1.A.1.-.-
   K+ [extracellular space] ⇌ K+ [cytosol]
   Genes: SLIT_RS06975 and SLIT_RS06175

Respiration
1. Ferredoxin:NADP+ oxidoreductase (rxn05937_c0), EC 1.18.1.2
   NADP + H+ + Reducedferredoxin ⇌ NADPH + Oxidizedferredoxin  (cytosol)
   Genes: SLIT_RS09375

sedoheptulose bisphosphate bypass
1. ATP:Sedoheptulose 7-phosphate 1-phosphotransferase (rxn01343_c0), EC 2.7.1.11
   ATP + Sedoheptulose7-phosphate ⇌ ADP + H+ + Sedoheptulose 1,7-bisphosphate  (cytosol)
   Genes: SLIT_RS06760

superpathway of purine nucleotides de novo biosynthesis II
1. glycinamide ribonucleotide transformylase (rxn04783_c0), EC 2.1.2.-
   ATP + Formate + GAR → ADP + Phosphate + H+ + N-Formyl-GAR  (cytosol)
   Genes: SLIT_RS07210

pentose phosphate pathway (oxidative branch) I
1. D-glucose-6-phosphate:NADP+ 1-oxidoreductase (rxn00604_c0), EC 1.1.1.363, 1.1.1.49
   NADP + D-glucose-6-phosphate ⇌ NADPH + H+ + 6-phospho-D-glucono-1-5-lactone  (cytosol)
   Genes: SLIT_RS01965

beta-alanine biosynthesis II
1. Propanoate:CoA ligase (AMP-forming) (rxn00674_c0), EC 6.2.1.1, 6.2.1.17
   ATP + CoA + Propionate ⇌ PPi + AMP + H+ + Propionyl-CoA  (cytosol)
   Genes: SLIT_RS05915

Fatty acid activation
1. fatty-acid--CoA ligase (octadecenoate) (rxn09448_c0)
   ATP + CoA + octadecenoate → PPi + AMP + Octadecenoyl-CoA  (cytosol)
   Genes: SLIT_RS09305

Benzoate degradation
1. 4-oxalocrotonate tautomerase (rxn02788_c0), EC 5.3.2.-, 5.3.2.6
   2-Hydroxymuconate → 4-Oxalocrotonate  (cytosol)
   Genes: SLIT_RS14700

L-lysine biosynthesis I
1. L-Aspartate-4-semialdehyde hydro-lyase (adding pyruvate and cyclizing) (rxn01644_c0), EC 4.2.1.52
   Pyruvate + L-Aspartate4-semialdehyde → 2 H2O + H+ + Dihydrodipicolinate  (cytosol)

Threonine and Lysine Metabolism
1. diaminopimelate dehydrogenase (rxn10484_c0)
   NADPH + NH3 + 2 H+ + tetrahydrodipicolinate → NADP + meso-2,6-Diaminopimelate  (cytosol)

Lipids
1. b-ketoacyl synthetase (n-C14:0) (rxn05744_c0)
   12 NADPH + Acetyl-CoA + 17 H+ + 6 Malonyl-CoA → 5 H2O + 12 NADP + 7 CoA + 6 CO2 + Myristic acid  (cytosol)

Fatty acid synthesis
1. b-ketoacyl synthetase (n-C18:1) (rxn10030_c0)
   15 NADPH + Acetyl-CoA + 22 H+ + 8 Malonyl-CoA → 7 H2O + 15 NADP + 9 CoA + 8 CO2 + octadecenoate  (cytosol)

L-leucine degradation I
1. 4-methyl-2-oxopentanoate:NAD+ oxidoreductase (CoA-mehtylpropanoylating) (rxn01207_c0), EC 1.2.1.25
   NAD + CoA + 4MOP → NADH + CO2 + Isovaleryl-CoA  (cytosol)

L-isoleucine degradation I
1. (S)-3-methyl-2-oxopentanoate:NAD+ 2-oxidoreductase (CoA-methylbutanoylating) (rxn02269_c0), EC 1.2.1.-, 1.2.1.25
   NAD + CoA + 3MOP → NADH + CO2 + 2-Methylbutyryl-CoA  (cytosol)